Path2Models BMID000000142325: Taurine and hypotaurine metabolism
Organism: Listeria monocytogenes serotype 4a (strain M7)
6 reactions and 10 genes.
The model assigns no subsystems; reactions are grouped by the KEGG pathway of their KEGG reaction, so a group may be only a fragment of its pathway. Arrows are two-way because the pipeline did not curate directions.

reaction | equation | compartment | EC | gene rule | PMID
L-Alanine:NAD+ oxidoreductase (deaminating) | H2O + L-alanine zwitterion + NAD(+) ⇌ H(+) + NADH(2-) + NH4(+) + pyruvate | intracellular | 1.4.1.1 | LMM7_1666 | -
L-glutamate:NAD+ oxidoreductase (deaminating) | H2O + NAD(+) + L-glutamate ⇌ H(+) + NADH(2-) + NH4(+) + 2-oxoglutarate | intracellular | 1.4.1.2, 1.4.1.3, 1.4.1.4 | LMM7_0590 or LMM7_1820 or LMM7_1821 or LMM7_1990 | -
acetyl-CoA:phosphate acetyltransferase | CoA + acetyl phosphate(2-) ⇌ acetyl-CoA(4-) + phosphate | intracellular | 2.3.1.8 | LMM7_2204 | -
3-Sulfo-L-alanine carboxy-lyase (taurine-forming) | H(+) + L-cysteate(1-) ⇌ CO(2) + taurine | intracellular | 4.1.1.-, 4.1.1.15, 4.1.1.29 | LMM7_2404 or LMM7_2474 | -
3-Sulfino-L-alanine carboxy-lyase | H(+) + 3-sulfino-L-alanine ⇌ CO(2) + hypotaurine zwitterion | intracellular | 4.1.1.15, 4.1.1.29 | LMM7_2404 or LMM7_2474 | -
ATP:acetate phosphotransferase | acetyl phosphate(2-) + ADP ⇌ acetate + ATP | intracellular | 2.7.2.1, 2.7.2.15 | LMM7_1174 or LMM7_1668 | -